Cardiolipin Biosynthesis CL(a-13:0/17:0/17:0/i-18:0) (SMP0224215)

Organism: Homo sapiens
Category: Metabolite Pathway / Metabolic

Summary
Cardiolipin (CL) is an important component of the inner mitochondrial membrane where it constitutes about 20% of the total lipid composition. It is essential for the optimal function of numerous enzymes that are involved in mitochondrial energy metabolism (Wikipedia). Cardiolipin biosynthesis occurs mainly in the mitochondria, but there also exists an alternative synthesis route for CDP-diacylglycerol that takes place in the endoplasmic reticulum. This second route may supplement this pathway. All membrane-localized enzymes are coloured dark green in the image. First, dihydroxyacetone phosphate (or glycerone phosphate) from glycolysis is used by the cytosolic enzyme glycerol-3-phosphate dehydrogenase [NAD(+)] to synthesize sn-glycerol 3-phosphate. Second, the mitochondrial outer membrane enzyme glycerol-3-phosphate acyltransferase esterifies an acyl-group to the sn-1 position of sn-glycerol 3-phosphate to form 1-acyl-sn-glycerol 3-phosphate (lysophosphatidic acid or LPA). Third, the enzyme 1-acyl-sn-glycerol-3-phosphate acyltransferase converts LPA into phosphatidic acid (PA or 1,2-diacyl-sn-glycerol 3-phosphate) by esterifying an acyl-group to the sn-2 position of the glycerol backbone. PA is then transferred to the inner mitochondrial membrane to continue cardiolipin synthesis. Fourth, magnesium-dependent phosphatidate cytidylyltransferase catalyzes the conversion of PA into CDP-diacylglycerol. Fifth, CDP-diacylglycerol--glycerol-3-phosphate 3-phosphatidyltransferase synthesizes phosphatidylglycerophosphate (PGP). Sixth, phosphatidylglycerophosphatase and protein-tyrosine phosphatase dephosphorylates PGP to form phosphatidylglycerol (PG). Last, cardiolipin synthase catalyzes the synthesis of cardiolipin by transferring a phosphatidyl group from a second CDP-diacylglycerol to PG. It requires a divalent metal cation cofactor.

References
PMID 16678169, PMID 21173190, PMID 22409430, PMID 16460752, PMID 24549054, PMID 7772607, PMID 14702039, PMID 17974005